# beta-Alanine metabolism - Yersinia pestis Pestoides F (biovar Antiqua)
KEGG pathway ypp00410
Organism: Yersinia pestis Pestoides F (biovar Antiqua) (Prokaryotes > Bacteria > Enterobacteria > Yersinia)
Derived from the reference map by orthology, which does not show that the pathway is active here.
Class: Metabolism > Metabolism of other amino acids

## Reactions
Propenoyl-CoA <=> 3-Hydroxypropionyl-CoA. 3-Hydroxypropionyl-CoA <=> Propenoyl-CoA + H2O (R03045, EC 4.2.1.17). Catalysed by 3-hydroxyacyl-CoA dehydrogenase / enoyl-CoA hydratase / 3-hydroxybutyryl-CoA epimerase: YPDSF_2013; 3-hydroxyacyl-CoA dehydrogenase / enoyl-CoA hydratase / 3-hydroxybutyryl-CoA epimerase / enoyl-CoA isomerase: YPDSF_3386.
3-Oxopropanoate => Acetyl-CoA. 3-Oxopropanoate + CoA + NAD+ <=> Acetyl-CoA + CO2 + NADH + H+ (R00705, EC 1.2.1.18, 1.2.1.27). Catalysed by malonate-semialdehyde dehydrogenase (acetylating) / methylmalonate-semialdehyde dehydrogenase: YPDSF_2677.
3-Oxopropanoate => Acetyl-CoA. 3-Oxopropanoate + CoA + NADP+ <=> Acetyl-CoA + CO2 + NADPH + H+ (R00706, EC 1.2.1.18). Catalysed by malonate-semialdehyde dehydrogenase (acetylating) / methylmalonate-semialdehyde dehydrogenase: YPDSF_2677.
beta-Alanine <=> 3-Oxopropanoate. beta-Alanine + 2-Oxoglutarate <=> 3-Oxopropanoate + L-Glutamate (R00908, EC 2.6.1.19). Catalysed by 4-aminobutyrate aminotransferase: YPDSF_2194.
beta-Alanine => Pantothenate. ATP + (R)-Pantoate + beta-Alanine <=> AMP + Diphosphate + Pantothenate (R02473, EC 6.3.2.1). Catalysed by pantoate--beta-alanine ligase: YPDSF_2954.
L-Aspartate => beta-Alanine. L-Aspartate <=> beta-Alanine + CO2 (R00489, EC 4.1.1.11). Catalysed by aspartate 1-decarboxylase: YPDSF_2953.
